SRR9220406.asm1 (Gibbons-Lab/2021_microbiome_course_data): Exchange and demand reactions
Organism: an organism or community that the file does not name
445 reactions.

Boundary reactions, cytosol, leaves the system: 2-Octaprenyl-6-hydroxyphenol; P-Cresol; Aminoacetaldehyde; Heme O C49H56FeN4O5; Lipoate (protein bound); Siroheme; 4-Hydroxy-benzyl alcohol.

Boundary reactions, extracellular space, both ways: (R)-Propane-1,2-diol; (S)-Propane-1,2-diol; 1,4-alpha-D-glucan; 1,5-Diaminopentane; 2',3'-Cyclic AMP; 2',3'-Cyclic CMP; 2',3'-Cyclic GMP; 2',3'-Cyclic UMP; 2,3-diaminopropionate; 2,5-diketo-D-gluconate; Meso-2,6-Diaminoheptanedioate; 2-Aminoethylphosphonate; 2-Dehydro-3-deoxy-D-gluconate; 2 Hydroxymethyl phenol; N 2 methyl 3 5 dinitrophenyl 4 methyl 3 5 dinitroaniline; D-Glycerate 2-phosphate; 3,4-Dihydroxyphenylacetaldehyde; N N bis 3 5 dinitrotolyl amine; 3 AMP; 3 CMP; Guanosine 3 phosphate; 3 Hydroxy 4 acetylthiobutanoic acid; 3-hydroxycinnamic acid; 3 Hydroxyphenylacetic acid C8H8O3; 3-(3-hydroxy-phenyl)propionate; 3-Methylbutanoic acid; 3-Oxoadipate; 3-Phospho-D-glycerate; 3 UMP; 4-Aminobutanoate; 4-aminobenzoyl-glutamate; 4-Amino-5-hydroxymethyl-2-methylpyrimidine; 4 Hydroxyphenylacetic acid C8H8O3; 4-Hydroxyphenylacetaldehyde; 4-Hydroxyphenylacetate; 4-Hydroxy-L-threonine; 5-Dehydro-D-gluconate; 5'-deoxyribose; 5-Methylthio-5-deoxy-D-ribulose 1-phosphate; 5-Methylthio-D-ribose; 6 Aminopenicillanic acid; 6 acetylthiohexanoic acid; L-alanine-D-glutamate-meso-2,6-diaminoheptanedioate-D-alanine; L-alanine-D-glutamate-meso-2,6-diaminoheptanedioate; L-alanine-D-glutamate; L-alanine-L-glutamate; Acetate; Acetoacetate; Acetaldehyde; N-Acetyl-D-galactosamine 1-phosphate; N-Acetyl-D-galactosamine; N-Acetyl-D-glucosamine 1-phosphate; N-Acetyl-D-glucosamine; N-Acetyl-D-mannosamine; N-Acetylmuramate; N-Acetylneuraminate; Cis-Aconitate; O-Acetyl-L-serine; R Acetoin; Adenine; Adenosine; Agmatine; Aminoimidazole-riboside; 2-Oxoglutarate; Beta-Alanine; Ala L asp L; Ala L glu L; Ala-L-Thr-L; D-Alanine; L-Alanine; Ala-Gln; Ala-His; Ala-Leu; D-Alanyl-D-alanine; L-alanylglycine; L alaninylhistidine; L alaninylleucine; L alaninylthreonine; L alaninyltryptophan; D-Allose; Allantoin; AMP; N-Acetyl-D-glucosamine(anhydrous)N-Acetylmuramic acid; D Arabinose; L-Arabinose; Arbutin; L-Arginine; L-Ascorbate; L-Asparagine; Arsenite; Arsenate; L-Aspartate; Butyrate (n-C4:0); Butanesulfonate; Butanesulfonate; Benzoate; Calcium; L-Carnosine; Cellobiose; Cys Gly; Choline; N,N'-diacetylchitobiose; Citrate; Chloride; Carboxymycobactin T (R=8 carbon, final carbon is carboxyl group); CMP; CO2; Carbon monoxide; Co2+; Coprogen; Coprogen unloaded (no Fe(III)); Creatine cytosol; L-Carnitine; Cytosine; Crotonobetaine; Copper; Cu+; Hydrogen cyanide; Cyanate; D-Cysteine; L-Cysteine; Cytidine; Diacetylchitobiose; Deoxyadenosine; DAMP; Decanoate (n-C10:0); DCMP; Deoxycytidine; Dodecanoate (n-C12:0); DGMP; Deoxyguanosine; Dihydroxyacetone; DIMP C10H12N4O7P; Deoxyinosine; Dimethyl sulfide; Dimethyl sulfoxide; Dopamine; Deoxyribose; DTMP; DUMP; Deoxyuridine; 1-deoxy-D-xylulose; D-Xylonate; Enterochelin; Ethanolamine; Ethanesulfonate; Ethanesulfonate; Ethanol; D-Fructose 6-phosphate; Flavin adenine dinucleotide oxidized.

Boundary reactions, extracellular space, both ways: Formaldehyde; Fe2+; Iron (Fe3+); Fe(III)dicitrate; 2-3-dihydroxybenzoylserine trimer-Fe-III; Ferric 2,3-dihydroxybenzoylserine; Fe(III)hydroxamate; Fe(III)hydoxamate, unloaded; Ferrypyoverdine P putida KT2440 specific; Fe-enterobactin; Generic ferrioxamine-Fe-III; Ferroxamine minus Fe(3); FMN C17H19N4O9P; Folate; Formate; Formamide; D-Fructose; D-Fructuronate; L-Fucose; Fumarate; D-Glucose 1-phosphate; Sn-Glycero-3-phosphocholine; Sn-Glycero-3-phosphoethanolamine; Glycerophosphoglycerol; Sn-Glycero-3-phospho-1-inositol; Glycerophosphoserine; D-Glucose 6-phosphate; Alpha-D-Galactose 1-phosphate; Beta D-Galactose; D-Galactose; D Galactosamine C6H13NO5; D-Galactarate; D-Galactonate; L-Galactonate; D Galactarate; Galactitol; D-Galacturonate; D-Glucosamine 6-phosphate; D-Glucosamine; GDP; D-Glucose; Alpha D-glucose; D-Gluconate; D-Glucarate; D-Glucuronate 1-phosphate; D-Glucuronate; L-Glutamine; L-Glutamate; Beta-1,3/1,4-glucan (Barley, n=4, Glc beta1->3,4 Glc); Beta-1,3/1,4-glucan (Barley, n=6, Glc beta1->3,4 Glc); Gly asn L; Gly asp L; Gly-Cys; Glycine; Gly-Gln; Gly glu L; Gly-Leu; Gly-Met; Gly-Phe; Gly pro L C7H12N2O3; Gly-Tyr; D-Glyceraldehyde; Glycine betaine; Glycerol 2-phosphate; Glycerol 3-phosphate; (R)-Glycerate; Glycerol; Glycolate; L glycinylglutamine; L glycinylglutamate; Glycylglycine; Glycine-glycine-glutamine tripeptide; L Glycinylmethionine; Glycylphenylalanine; L glycinylserine; GMP; Guanosine; Oxidized glutathione; Reduced glutathione; GTP; Guanine; Hydrogen; Hydrogen peroxide; H2O; Hydrogen sulfide; H+; Bicarbonate; Hexadecanoate (n-C16:0); Hexadecenoate (n-C16:1); Hexanesulfonate; L-Histidine; L histidinylglycine; L histidinylhistidine; L-Homoserine; Heptanoate; Hydroquinone; Hexanoate (n-C6:0); Hypoxanthine; Isobutanol; Isocitrate; Indole 3 acetaldehyde; L-Idonate; L-Isoleucine; IMP; Indole 3 acetate; Indole; Myo-Inositol; Inosine; Isethionic acid; Iron bound extracellular staphyloferrin A; Iron bound extracellular staphyloferrin B; Isethionate; Potassium; D-Lactate; L-Lactate; Lactose; L-Leucine; Leucylleucine; Lipoate; Laminaribiose; Linoleic acid (all cis C18:2) n-6; L-Lysine; Lysine-glutamine-glycine tripeptide; L-Lyxose; M-Xylene; Alpha Methyl D glucoside; D-Malate; L-Malate; Maltose; Maltoheptaose; Maltohexaose; Maltopentaose; Maltotriose; Maltotetraose; D-Mannose 6-phosphate; D-Mannose; 2(alpha-D-Mannosyl)-D-glycerate; Beta Methylglucoside; Melibiose; Methanol; Met L ala L C8H16N2O3S; D-Methionine; L-Methionine; 1-O-methyl-Beta-D-glucuronate; L methionine R oxide; L Methionine S oxide; L-methionine-R-sulfoxide; L-Methionine Sulfoxide; Magnesium; Myo-Inositol hexakisphosphate.

Boundary reactions, extracellular space, both ways: S-Methyl-L-methionine; Manganese; D-Mannitol; Molybdate; Methanesulfonate; (2R,4S)-2-methyl-2,3,3,4-tetrahydroxytetrahydrofuran; Nitrous oxide; Nicotinate; Ammonium; NMN; Nitrite; Nitrate; Nitric oxide; Nonanoate; O2; Superoxide anion; Oxaloacetate; Octadecanoate (n-C18:0); Octadecenoate (n-C18:1); Octanoate (n-C8:0); D-Ornithine; L Ornithine; Ornithine; Orotate; P-methyltoluene; Phenylacetic acid; Phenylacetaldehyde; Phenylethyl alcohol; Phenethylamine; Penicillin G C16H18N2O4S; Pentanesulfonate; Phosphoenolpyruvate; L-Phenylalanine; 10 Phenyldecanoic acid; 7 Phenylheptanoic acid; 6 Phenylhexanoic acid; Protoheme; 9 Phenylnonanoic acid; 8 Phenyloctanoic acid; 5 phenylvaleric acid; Phosphate; (R)-Pantothenate; Propionate (n-C3:0); Propanal; Phosphonate; Diphosphate; Phenylpropanoate; Phosphonate; L-Proline; L-Prolinylglycine; Proline-histidine-glutamine tripeptide; O-Phospho-L-serine; Pseudouridine; Pentanoate; Putrescine; Petroselaidic acid; Pyridoxamine; Pyridoxal; Pyridoxine; Pyoverdine P putida specific; Pyruvate; Quinate; Alpha-D-Ribose 5-phosphate; Raffinose; D-Ribose; Riboflavin C17H20N4O6; L-Rhamnose; N Ribosylnicotinamide; Sulfur; Salmochelin-S4; Salmochelin-S4-Fe-III; Salicin; D-Sorbitol; Selenate; D-Serine; L-Serine; Serine-glutamine-glycine tripeptide; Siroheme; Shikimate; Selenite; Sulfite; Sulfate; Spermidine; Staphyloferrin A; Staphyloferrin B; Succinate; Sucrose; Sulfoacetate; Sulfoacetate; D-Tagatose; D-tartrate; L-tartrate; Taurine; Thiocyanate; Tetrathionate; Tagatose; Thiamin; L-Threonine; L-Threonine O-3-phosphate; Thymine; Thymidine; Trimethylamine; Trimethylamine N-oxide; 2 4 6 Trinitrotoluene; Toluene; Trehalose; L-Tryptophan; Thiosulfate; Tetradecanoate (n-C14:0); Tetradecenoate (n-C14:1); Trithionate; Tyramine; L-Tyrosine; Phosphotyrosine; UDP-N-acetyl-D-glucosamine; Undecaprenyl diphosphate; Undecaprenyl phosphate; UDP-N-acetyl-D-galactosamine; UDPglucose; UDPgalactose; UDP-D-glucuronate; UMP; Uracil; Urate; Urea; Uridine; Vaccenic acid; D Valine; L-Valine; Xanthine; Xanthosine 5'-phosphate; Xanthosine; Xylotriose; D-Xylose; Xylan (4 backbone units, 1 glcur side chain); Xylobiose; L-Xylulose; Zinc.